# De Novo Triacylglycerol Biosynthesis TG(15:0/18:1(9Z)/20:1(11Z)) (SMP0088887, PW089906)

Organism: Rattus norvegicus
Category: Metabolic

## Summary
A triglyceride (TG, triacylglycerol, TAG, or triacylglyceride) is an ester derived from glycerol and three fatty acids. Triglycerides are the main constituents of body fat in humans and other animals, as well as vegetable fat. They are also present in the blood to enable the bidirectional transference of adipose fat and blood glucose from the liver, and are a major component of human skin oils (Wikipedia). De novo biosynthesis of triglycerides is also known as the phosphatidic acid pathway, and it is mainly associated with the liver and adipose tissue. All membrane-localized enzymes are coloured dark green in the image. First, dihydroxyacetone phosphate (or glycerone phosphate) from glycolysis is used by the cytosolic enzyme glycerol-3-phosphate dehydrogenase [NAD(+)] to synthesize sn-glycerol 3-phosphate. Second, the mitochondrial outer membrane enzyme glycerol-3-phosphate acyltransferase esterifies an acyl-group to the sn-1 position of sn-glycerol 3-phosphate to form 1-acyl-sn-glycerol 3-phosphate (lysophosphatidic acid or LPA). The next three steps are localized to the endoplasmic reticulum membrane. The enzyme 1-acyl-sn-glycerol-3-phosphate acyltransferase converts LPA into phosphatidic acid (1,2-diacyl-sn-glycerol 3-phosphate) by esterifying an acyl-group to the sn-2 position of the glycerol backbone. Next, magnesium-dependent phosphatidate phosphatase catalyzes the conversion of phosphatidic acid into diacylglycerol. Last, the enzyme diacylglycerol O-acyltransferase synthesizes triacylglycerol from diacylglycerol and a fatty acyl-CoA.

## Proteins
Glycerol-3-phosphate dehydrogenase [NAD(+)] (Gpd1l, D3ZAP9); Glycerol-3-phosphate acyltransferase 2, mitochondrial (Gpat2, D3ZI76); 1-acylglycerol-3-phosphate O-acyltransferase 1; Lipin 2; Diacylglycerol O-acyltransferase 1 (Dgat1, Q9ERM3)

## Metabolites
Coenzyme A; DG(15:0/18:1(9Z)/0:0); Dihydroxyacetone phosphate; Glycerol 3-phosphate; Gondoyl-CoA; Hydrogen Ion; LPA(15:0/0:0); NAD; NADH; Oleoyl-CoA; PA(15:0/18:1(9Z)); Pentadecanoyl-CoA; Phosphate; TG(15:0/18:1(9Z)/20:1(11Z)); Water

## Steps
1. NADH + Dihydroxyacetone phosphate + Hydrogen Ion => NAD + Glycerol 3-phosphate; enzyme: Glycerol-3-phosphate dehydrogenase [NAD(+)], cytoplasmic (Gpd1l)
2. Pentadecanoyl-CoA + Glycerol 3-phosphate => Coenzyme A + LPA(15:0/0:0); enzyme: Glycerol-3-phosphate acyltransferase 2, mitochondrial (Gpat2)
3. Transport: LPA(15:0/0:0) [Mitochondrial Outer Membrane] => LPA(15:0/0:0) [Endoplasmic Reticulum Membrane]
4. Oleoyl-CoA + LPA(15:0/0:0) => Coenzyme A + PA(15:0/18:1(9Z)); enzyme: 1-acylglycerol-3-phosphate O-acyltransferase 1
5. Water + PA(15:0/18:1(9Z)) => DG(15:0/18:1(9Z)/0:0) + Phosphate; enzyme: Lipin 2
6. DG(15:0/18:1(9Z)/0:0) + Gondoyl-CoA => Coenzyme A + TG(15:0/18:1(9Z)/20:1(11Z)); enzyme: Diacylglycerol O-acyltransferase (Dgat1)

## Linked pathways
Glycolysis via Dihydroxyacetone phosphate